One subsystem of AGORA2 Sarcina nov ERR1022372, a genome-scale metabolic model of Sarcina nov ERR1022372, version 2.01: 11 reactions and 9 genes.

1. adenylsuccinate lyase, EC 4.3.2.2
   N6-(1,2-Dicarboxyethyl)-AMP ⇌ AMP + Fumarate  (cytosol)
   Genes: ERR1022372.contigs.RAST.CDS.1605

2. adenylosuccinate lyase, EC 4.3.2.2
   (S)-2-[5-Amino-1-(5-phospho-D-ribosyl)imidazole-4-carboxamido]succinate ⇌ 5-Amino-1-(5-Phospho-D-ribosyl)imidazole-4-carboxamide + Fumarate  (cytosol)
   Genes: ERR1022372.contigs.RAST.CDS.1605

3. Phosphoribosylaminoimidazolecarboxamide Formyltransferase, EC 2.1.2.3
   10-Formyltetrahydrofolate + 5-Amino-1-(5-Phospho-D-ribosyl)imidazole-4-carboxamide ⇌ 5-Formamido-1-(5-phospho-D-ribosyl)imidazole-4-carboxamide + 5,6,7,8-Tetrahydrofolate  (cytosol)
   Genes: ERR1022372.contigs.RAST.CDS.1597 and ERR1022372.contigs.RAST.CDS.1597

4. IMP Cyclohydrolase, EC 2.1.2.3, 3.5.4.10
   Water + IMP ⇌ 5-Formamido-1-(5-phospho-D-ribosyl)imidazole-4-carboxamide  (cytosol)
   Genes: ERR1022372.contigs.RAST.CDS.1597 and ERR1022372.contigs.RAST.CDS.1597

5. Glutamine Phosphoribosyldiphosphate Amidotransferase, EC 2.4.2.14
   L-glutamine + Water + 5-Phospho-alpha-D-ribose 1-diphosphate → L-glutamate + Diphosphate + 5-Phospho-beta-D-ribosylamine  (cytosol)
   Genes: ERR1022372.contigs.RAST.CDS.1600

6. phosphoribosylglycinamide synthetase, EC 6.3.4.13
   ATP + Glycine + 5-Phospho-beta-D-ribosylamine → ADP + N1-(5-Phospho-D-ribosyl)glycinamide + proton + hydrogenphosphate  (cytosol)
   Genes: ERR1022372.contigs.RAST.CDS.1596

7. phosphoribosylglycinamide formyltransferase, irreversible, EC 2.1.2.2
   10-Formyltetrahydrofolate + N1-(5-Phospho-D-ribosyl)glycinamide → N2-Formyl-N1-(5-phospho-D-ribosyl)glycinamide + proton + 5,6,7,8-Tetrahydrofolate  (cytosol)
   Genes: ERR1022372.contigs.RAST.CDS.1598

8. Phosphoribosylformylglycinamidine Synthase, EC 6.3.5.3
   ATP + N2-Formyl-N1-(5-phospho-D-ribosyl)glycinamide + L-glutamine + Water → ADP + 2-(Formamido)-N1-(5-phospho-D-ribosyl)acetamidine + L-glutamate + proton + hydrogenphosphate  (cytosol)
   Genes: ERR1022372.contigs.RAST.CDS.1603 and unknown gene and ERR1022372.contigs.RAST.CDS.1603

9. phosphoribosylaminoimidazole synthase, EC 6.3.3.1
   ATP + 2-(Formamido)-N1-(5-phospho-D-ribosyl)acetamidine → ADP + 5-amino-1-(5-phospho-D-ribosyl)imidazole + 2 proton + hydrogenphosphate  (cytosol)
   Genes: ERR1022372.contigs.RAST.CDS.1599

10. Phosphoribosylaminoimidazole carboxylase, EC 4.1.1.21
   5-amino-1-(5-phospho-D-ribosyl)imidazole + ATP + Bicarbonate → 5-amino-1-(5-phospho-D-ribosyl)imidazole-4-carboxylate + ADP + proton + hydrogenphosphate  (cytosol)
   Genes: unknown gene and ERR1022372.contigs.RAST.CDS.1602

11. phosphoribosylaminoimidazolesuccinocarboxamide synthase, EC 6.3.2.6
   5-amino-1-(5-phospho-D-ribosyl)imidazole-4-carboxylate + L-aspartate + ATP → (S)-2-[5-Amino-1-(5-phospho-D-ribosyl)imidazole-4-carboxamido]succinate + ADP + proton + hydrogenphosphate  (cytosol)
   Genes: ERR1022372.contigs.RAST.CDS.1601

Genes: ERR1022372.contigs.RAST.CDS.1605, ERR1022372.contigs.RAST.CDS.1597, ERR1022372.contigs.RAST.CDS.1602, ERR1022372.contigs.RAST.CDS.1598, ERR1022372.contigs.RAST.CDS.1600, ERR1022372.contigs.RAST.CDS.1596, ERR1022372.contigs.RAST.CDS.1599, ERR1022372.contigs.RAST.CDS.1601, ERR1022372.contigs.RAST.CDS.1603

Subsystem: Purine synthesis